Pathway: Biosynthesis of cofactors - Novosphingobium pentaromativorans (part 1 of 2)
KEGG pathway npn01240
Organism: Novosphingobium pentaromativorans (Prokaryotes > Bacteria > Alphaproteobacteria > Novosphingobium)
Derived from the reference map by orthology, which does not show that the pathway is active here.
Class: Pathway map

[Cobalamin biosynthesis, aerobic, uroporphyrinogen III => precorrin 2 => cobyrinate a,c-diamide (module M00925, complete in this genome)]
1. Uroporphyrinogen III => Precorrin 2. 2 S-Adenosyl-L-methionine + Uroporphyrinogen III <=> 2 S-Adenosyl-L-homocysteine + Precorrin 2 (R03194, EC 2.1.1.107). Catalysed by uroporphyrin-III C-methyltransferase / precorrin-2 dehydrogenase / sirohydrochlorin ferrochelatase: JI59_09510; uroporphyrin-III C-methyltransferase: JI59_06735, JI59_06900.
2. Precorrin 2 => Precorrin 3A. S-Adenosyl-L-methionine + Precorrin 2 <=> S-Adenosyl-L-homocysteine + Precorrin 3A + H+ (R03948, EC 2.1.1.130). Catalysed by precorrin-2/cobalt-factor-2 C20-methyltransferase: JI59_17215.
3. Precorrin 3A => Precorrin 3B. Precorrin 3A + Oxygen + NADH + H+ <=> Precorrin 3B + NAD+ + H2O (R05217, EC 1.14.13.83). Catalysed by precorrin-3B synthase: JI59_17205.
4. Precorrin 3B => Precorrin 4. S-Adenosyl-L-methionine + Precorrin 3B <=> S-Adenosyl-L-homocysteine + Precorrin 4 (R05180, EC 2.1.1.131). Catalysed by precorrin-3B C17-methyltransferase / cobalt-factor III methyltransferase: JI59_17220.
5. Precorrin 4 => Precorrin 5. S-Adenosyl-L-methionine + Precorrin 4 <=> S-Adenosyl-L-homocysteine + Precorrin 5 (R05181, EC 2.1.1.133). Catalysed by precorrin-4/cobalt-precorrin-4 C11-methyltransferase: JI59_17240.
6. Precorrin 5 => Precorrin 6X. Precorrin 6X + Acetate + S-Adenosyl-L-homocysteine <=> Precorrin 5 + S-Adenosyl-L-methionine + H2O (R05219, EC 2.1.1.152). Catalysed by precorrin-6A synthase: JI59_17250.
7. Precorrin 6X => Precorrin 6Y. Precorrin 6Y + NADP+ <=> Precorrin 6X + NADPH + H+ (R05150, EC 1.3.1.54). Catalysed by precorrin-6A/cobalt-precorrin-6A reductase: JI59_17225.
8. Precorrin 6Y => Precorrin 8X. 2 S-Adenosyl-L-methionine + Precorrin 6Y <=> 2 S-Adenosyl-L-homocysteine + Precorrin 8X + CO2 (R05149, EC 2.1.1.132). Catalysed by precorrin-6B C5,15-methyltransferase / cobalt-precorrin-6B C5,C15-methyltransferase: JI59_17230.
9. Precorrin 8X <=> Hydrogenobyrinate (R05177, EC 5.4.99.61). Catalysed by precorrin-8X/cobalt-precorrin-8 methylmutase: cobH (JI59_17210).
10. Hydrogenobyrinate => Hydrogenobyrinate a,c diamide. Hydrogenobyrinate + 2 L-Glutamine + 2 ATP + 2 H2O <=> Hydrogenobyrinate a,c diamide + 2 Orthophosphate + 2 L-Glutamate + 2 ADP (R05224, EC 6.3.5.9). Catalysed by cobyrinic acid a,c-diamide synthase: JI59_17245.
11. Hydrogenobyrinate a,c diamide => Cob(II)yrinate a,c diamide. Hydrogenobyrinate a,c diamide + Cobalt ion + ATP + H2O <=> Cob(II)yrinate a,c diamide + Orthophosphate + ADP + H+ (R05227, EC 6.6.1.2). Catalysed by cobaltochelatase CobN: cobN (JI59_17200); cobaltochelatase CobS: JI59_02385; cobaltochelatase CobT: JI59_02705.

[Cobalamin biosynthesis, cobyrinate a,c-diamide => cobalamin (module M00122, complete in this genome)]
1. Cob(II)yrinate a,c diamide => Adenosyl cobyrinate a,c diamide. 2 ATP + 2 Cob(II)yrinate a,c diamide + [Reduced NADPH---hemoprotein reductase] <=> 2 Triphosphate + 2 Adenosyl cobyrinate a,c diamide + [Oxidized NADPH---hemoprotein reductase] (R12184, EC 2.5.1.17). Catalysed by cob(I)alamin adenosyltransferase: JI59_11035; cob(I)alamin adenosyltransferase: JI59_03325.
2. Adenosyl cobyrinate a,c diamide => Adenosyl cobyrinate hexaamide. Adenosyl cobyrinate a,c diamide + 4 L-Glutamine + 4 ATP + 4 H2O <=> Adenosyl cobyrinate hexaamide + 4 L-Glutamate + 4 Orthophosphate + 4 ADP (R05225, EC 6.3.5.10). Catalysed by adenosylcobyric acid synthase: JI59_03360.
3. Adenosyl cobyrinate hexaamide => Adenosyl cobinamide. ATP + Adenosyl cobyrinate hexaamide + (R)-1-Aminopropan-2-ol <=> ADP + Orthophosphate + Adenosyl cobinamide (R07302, EC 6.3.1.10). Catalysed by cobalamin biosynthesis protein CobC: JI59_03350; adenosylcobinamide-phosphate synthase: JI59_03355.
4. Adenosyl cobinamide => Adenosyl cobinamide phosphate. Adenosyl cobinamide + ATP <=> Adenosyl cobinamide phosphate + ADP (R05221, EC 2.7.1.156). Catalysed by adenosylcobinamide kinase / adenosylcobinamide-phosphate guanylyltransferase: JI59_03365. Alternatively: Adenosyl cobinamide + GTP <=> Adenosyl cobinamide phosphate + GDP (R06558, EC 2.7.1.156). Catalysed by adenosylcobinamide kinase / adenosylcobinamide-phosphate guanylyltransferase: JI59_03365.
  Alternative to steps 3-4: Adenosyl cobyrinate hexaamide => Adenosyl cobinamide phosphate. Adenosyl cobyrinate hexaamide + D-1-Aminopropan-2-ol O-phosphate + ATP <=> Adenosyl cobinamide phosphate + ADP + Orthophosphate (R06529, EC 6.3.1.10). Catalysed by cobalamin biosynthesis protein CobC: JI59_03350; adenosylcobinamide-phosphate synthase: JI59_03355.
5. Adenosyl cobinamide phosphate => Adenosine-GDP-cobinamide. Adenosyl cobinamide phosphate + GTP <=> Adenosine-GDP-cobinamide + Diphosphate (R05222, EC 2.7.7.62). Catalysed by adenosylcobinamide kinase / adenosylcobinamide-phosphate guanylyltransferase: JI59_03365.
6. New starting compound: Dimethylbenzimidazole => N1-(5-Phospho-alpha-D-ribosyl)-5,6-dimethylbenzimidazole. Nicotinate D-ribonucleotide + Dimethylbenzimidazole <=> Nicotinate + N1-(5-Phospho-alpha-D-ribosyl)-5,6-dimethylbenzimidazole + H+ (R04148, EC 2.4.2.21). Catalysed by nicotinate-nucleotide--dimethylbenzimidazole phosphoribosyltransferase: JI59_03335.
7. N1-(5-Phospho-alpha-D-ribosyl)-5,6-dimethylbenzimidazole => alpha-Ribazole. N1-(5-Phospho-alpha-D-ribosyl)-5,6-dimethylbenzimidazole + H2O <=> alpha-Ribazole + Orthophosphate (R04594, EC 3.1.3.73). Catalysed by alpha-ribazole phosphatase: JI59_03340.
8. Adenosine-GDP-cobinamide + alpha-Ribazole => Cobamide coenzyme. Cobamide coenzyme + GMP <=> Adenosine-GDP-cobinamide + alpha-Ribazole (R05223, EC 2.7.8.26). Catalysed by adenosylcobinamide-GDP ribazoletransferase: JI59_03345.

[Pimeloyl-ACP biosynthesis, BioC-BioH pathway, malonyl-ACP => pimeloyl-ACP (module M00572, complete in this genome)]
1. Malonyl-[acyl-carrier protein] => Malonyl-[acp] methyl ester. S-Adenosyl-L-methionine + Malonyl-[acyl-carrier protein] <=> S-Adenosyl-L-homocysteine + Malonyl-[acp] methyl ester (R09543, EC 2.1.1.197). Catalysed by malonyl-CoA O-methyltransferase: JI59_09020.
2. Malonyl-[acp] methyl ester => 3-Ketoglutaryl-[acp] methyl ester. Malonyl-[acp] methyl ester + Malonyl-[acyl-carrier protein] <=> 3-Ketoglutaryl-[acp] methyl ester + CO2 + Acyl-carrier protein (R10115, EC 2.3.1.179). Catalysed by 3-oxoacyl-[acyl-carrier-protein] synthase II: JI59_05445.
3. 3-Ketoglutaryl-[acp] methyl ester => 3-Hydroxyglutaryl-[acp] methyl ester. 3-Ketoglutaryl-[acp] methyl ester + NADPH + H+ <=> 3-Hydroxyglutaryl-[acp] methyl ester + NADP+ (R10116, EC 1.1.1.100). Catalysed by 3-oxoacyl-[acyl-carrier protein] reductase: JI59_16970, JI59_17525, JI59_18975.
4. 3-Hydroxyglutaryl-[acp] methyl ester => Enoylglutaryl-[acp] methyl ester. 3-Hydroxyglutaryl-[acp] methyl ester <=> Enoylglutaryl-[acp] methyl ester + H2O (R10117, EC 4.2.1.59). Catalysed by 3-hydroxyacyl-[acyl-carrier-protein] dehydratase: JI59_05595.
5. Enoylglutaryl-[acp] methyl ester => Glutaryl-[acp] methyl ester. Enoylglutaryl-[acp] methyl ester + NADPH + H+ <=> Glutaryl-[acp] methyl ester + NADP+ (R10118, EC 1.3.1.10). Catalysed by enoyl-[acyl-carrier protein] reductase I: JI59_11310, JI59_23485.
6. Glutaryl-[acp] methyl ester => 3-Ketopimeloyl-[acp] methyl ester. Glutaryl-[acp] methyl ester + Malonyl-[acyl-carrier protein] <=> 3-Ketopimeloyl-[acp] methyl ester + CO2 + Acyl-carrier protein (R10119, EC 2.3.1.179). Catalysed by 3-oxoacyl-[acyl-carrier-protein] synthase II: JI59_05445.
7. 3-Ketopimeloyl-[acp] methyl ester => 3-Hydroxypimeloyl-[acp] methyl ester. 3-Ketopimeloyl-[acp] methyl ester + NADPH + H+ <=> 3-Hydroxypimeloyl-[acp] methyl ester + NADP+ (R10120, EC 1.1.1.100). Catalysed by 3-oxoacyl-[acyl-carrier protein] reductase: JI59_16970, JI59_17525, JI59_18975.
8. 3-Hydroxypimeloyl-[acp] methyl ester => Enoylpimeloyl-[acp] methyl ester. 3-Hydroxypimeloyl-[acp] methyl ester <=> Enoylpimeloyl-[acp] methyl ester + H2O (R10121, EC 4.2.1.59). Catalysed by 3-hydroxyacyl-[acyl-carrier-protein] dehydratase: JI59_05595.
9. Enoylpimeloyl-[acp] methyl ester => Pimeloyl-[acyl-carrier protein] methyl ester. Enoylpimeloyl-[acp] methyl ester + NADPH + H+ <=> Pimeloyl-[acyl-carrier protein] methyl ester + NADP+ (R10122, EC 1.3.1.10). Catalysed by enoyl-[acyl-carrier protein] reductase I: JI59_11310, JI59_23485.
10. Pimeloyl-[acyl-carrier protein] methyl ester => Pimeloyl-[acyl-carrier protein]. Pimeloyl-[acyl-carrier protein] methyl ester + H2O <=> Pimeloyl-[acyl-carrier protein] + Methanol (R09725, EC 3.1.1.85). Catalysed by pimeloyl-[acyl-carrier protein] methyl ester esterase: JI59_09015.

[NAD biosynthesis, aspartate => quinolinate => NAD (module M00115, complete in this genome)]
1. L-Aspartate => Iminoaspartate. L-Aspartate + Oxygen <=> Iminoaspartate + Hydrogen peroxide (R00481, EC 1.4.3.16). Catalysed by L-aspartate oxidase: JI59_12845.
2. Iminoaspartate => Quinolinate. Quinolinate + 2 H2O + Orthophosphate <=> Iminoaspartate + Glycerone phosphate (R04292, EC 2.5.1.72). Catalysed by quinolinate synthase: JI59_08910.
3. Quinolinate => Nicotinate D-ribonucleotide. Nicotinate D-ribonucleotide + Diphosphate + CO2 <=> Quinolinate + 5-Phospho-alpha-D-ribose 1-diphosphate (R03348, EC 2.4.2.19). Catalysed by nicotinate-nucleotide pyrophosphorylase (carboxylating): JI59_11795.
4. Nicotinate D-ribonucleotide => Deamino-NAD+. ATP + Nicotinate D-ribonucleotide <=> Diphosphate + Deamino-NAD+ (R03005, EC 2.7.7.18). Catalysed by nicotinate-nucleotide adenylyltransferase: JI59_11415.
5. Deamino-NAD+ => NAD+. ATP + Deamino-NAD+ + Ammonia <=> AMP + Diphosphate + NAD+ (R00189, EC 6.3.1.5). Catalysed by NAD+ synthase: JI59_10035. Alternatively: ATP + Deamino-NAD+ + L-Glutamine + H2O <=> AMP + Diphosphate + NAD+ + L-Glutamate (R00257, EC 6.3.5.1). Catalysed by NAD+ synthase (glutamine-hydrolysing): nadE (JI59_06370).

[Pyrimidine ribonucleotide biosynthesis, UMP => UDP/UTP,CDP/CTP (module M00052, complete in this genome)]
1. UMP <=> UDP. ATP + UMP <=> ADP + UDP (R00158, EC 2.7.4.22). Catalysed by uridylate kinase: pyrH (JI59_05635).
2. UDP <=> UTP. ATP + UDP <=> ADP + UTP (R00156, EC 2.7.4.6). Catalysed by nucleoside-diphosphate kinase: ndk (JI59_18125).
3. UTP => CTP. ATP + UTP + Ammonia <=> ADP + Orthophosphate + CTP (R00571, EC 6.3.4.2). Catalysed by CTP synthase: JI59_03100. Alternatively: ATP + UTP + L-Glutamine + H2O <=> ADP + Orthophosphate + CTP + L-Glutamate (R00573, EC 6.3.4.2). Catalysed by CTP synthase: JI59_03100.
4. CTP <=> CDP. ATP + CDP <=> ADP + CTP (R00570, EC 2.7.4.6). Catalysed by nucleoside-diphosphate kinase: ndk.

[Coenzyme A biosynthesis, pantothenate => CoA (module M00120, complete in this genome)]
1. Pantothenate => D-4'-Phosphopantothenate. ATP + Pantothenate <=> ADP + D-4'-Phosphopantothenate (R03018, EC 2.7.1.33). Catalysed by type III pantothenate kinase: JI59_02985.
2. D-4'-Phosphopantothenate => (R)-4'-Phosphopantothenoyl-L-cysteine. CTP + D-4'-Phosphopantothenate + L-Cysteine <=> CMP + Diphosphate + (R)-4'-Phosphopantothenoyl-L-cysteine (R04231, EC 6.3.2.5). Catalysed by phosphopantothenoylcysteine decarboxylase / phosphopantothenate---cysteine ligase: JI59_13490.
3. (R)-4'-Phosphopantothenoyl-L-cysteine => Pantetheine 4'-phosphate. (R)-4'-Phosphopantothenoyl-L-cysteine <=> Pantetheine 4'-phosphate + CO2 (R03269, EC 4.1.1.36). Catalysed by phosphopantothenoylcysteine decarboxylase / phosphopantothenate---cysteine ligase: JI59_13490.
4. Pantetheine 4'-phosphate => Dephospho-CoA. ATP + Pantetheine 4'-phosphate <=> Diphosphate + Dephospho-CoA (R03035, EC 2.7.7.3). Catalysed by pantetheine-phosphate adenylyltransferase: JI59_00555.
5. Dephospho-CoA => CoA. ATP + Dephospho-CoA <=> ADP + CoA (R00130, EC 2.7.1.24). Catalysed by dephospho-CoA kinase: JI59_11635.

[Biotin biosynthesis, pimeloyl-ACP/CoA => biotin (module M00123, complete in this genome)]
1. Pimeloyl-[acyl-carrier protein] => 8-Amino-7-oxononanoate. Pimeloyl-[acyl-carrier protein] + L-Alanine <=> 8-Amino-7-oxononanoate + Acyl-carrier protein + CO2 (R10124, EC 2.3.1.47). Catalysed by 8-amino-7-oxononanoate synthase: JI59_09010, JI59_10310.
2. New starting compound: Pimeloyl-CoA => 8-Amino-7-oxononanoate. Pimeloyl-CoA + L-Alanine <=> 8-Amino-7-oxononanoate + CoA + CO2 (R03210, EC 2.3.1.47). Catalysed by 8-amino-7-oxononanoate synthase: JI59_09010, JI59_10310.
3. 8-Amino-7-oxononanoate => 7,8-Diaminononanoate. S-Adenosyl-L-methionine + 8-Amino-7-oxononanoate <=> S-Adenosyl-4-methylthio-2-oxobutanoate + 7,8-Diaminononanoate (R03231, EC 2.6.1.62). Catalysed by adenosylmethionine---8-amino-7-oxononanoate aminotransferase: JI59_09030.
4. 7,8-Diaminononanoate => Dethiobiotin. ATP + 7,8-Diaminononanoate + CO2 <=> ADP + Orthophosphate + Dethiobiotin (R03182, EC 6.3.3.3). Catalysed by dethiobiotin synthetase: JI59_09025.
5. Dethiobiotin => Biotin. Dethiobiotin + Sulfur donor + 2 S-Adenosyl-L-methionine + 2 e- + 2 H+ <=> Biotin + 2 L-Methionine + 2 5'-Deoxyadenosine (R01078, EC 2.8.1.6). Catalysed by biotin synthase: JI59_01715.

[Molybdenum cofactor biosynthesis, GTP => molybdenum cofactor (module M00880, complete in this genome)]
1. GTP => (8S)-3',8-Cyclo-7,8-dihydroguanosine 5'-triphosphate. GTP + S-Adenosyl-L-methionine + Reduced acceptor <=> (8S)-3',8-Cyclo-7,8-dihydroguanosine 5'-triphosphate + 5'-Deoxyadenosine + L-Methionine + Acceptor (R09394, EC 4.1.99.22). Catalysed by GTP 3',8-cyclase: JI59_09400.
2. (8S)-3',8-Cyclo-7,8-dihydroguanosine 5'-triphosphate => Precursor Z. (8S)-3',8-Cyclo-7,8-dihydroguanosine 5'-triphosphate + H2O <=> Precursor Z + Diphosphate (R11372, EC 4.6.1.17). Catalysed by cyclic pyranopterin monophosphate synthase: moaC (JI59_03055).
3. Precursor Z => Molybdopterin. Precursor Z + 2 Thiocarboxy-[sulfur-carrier protein] <=> Molybdopterin + 2 Sulfur-carrier protein (R09395, EC 2.8.1.12). Catalysed by molybdopterin synthase catalytic subunit: JI59_09390.
4. Molybdopterin => Adenylated molybdopterin. ATP + Molybdopterin <=> Diphosphate + Adenylated molybdopterin (R09726, EC 2.7.7.75). Catalysed by molybdopterin adenylyltransferase: JI59_01505.
5. Adenylated molybdopterin => Molybdoenzyme molybdenum cofactor. Adenylated molybdopterin + Molybdate <=> Molybdoenzyme molybdenum cofactor + AMP + H2O (R09735, EC 2.10.1.1). Catalysed by molybdopterin molybdotransferase: JI59_03050.

[Adenine ribonucleotide biosynthesis, IMP => ADP,ATP (module M00049, complete in this genome)]
1. IMP => N6-(1,2-Dicarboxyethyl)-AMP. GTP + IMP + L-Aspartate <=> GDP + Orthophosphate + N6-(1,2-Dicarboxyethyl)-AMP (R01135, EC 6.3.4.4). Catalysed by adenylosuccinate synthase: JI59_17065.
2. N6-(1,2-Dicarboxyethyl)-AMP => AMP. N6-(1,2-Dicarboxyethyl)-AMP <=> Fumarate + AMP (R01083, EC 4.3.2.2). Catalysed by adenylosuccinate lyase: JI59_01480.
3. AMP => ADP. ATP + AMP <=> 2 ADP (R00127, EC 2.7.4.3). Catalysed by adenylate kinase: JI59_15460.
4. ADP => ATP. ATP + NDP <=> ADP + Nucleoside triphosphate (R00331, EC 2.7.4.6). Catalysed by nucleoside-diphosphate kinase: ndk.

[Lipoic acid biosynthesis, plants and bacteria, octanoyl-ACP => dihydrolipoyl-E2/H (module M00881, complete in this genome)]
1. Octanoyl-[acp] => [Lipoyl-carrier protein E2]-N6-octanoyl-L-lysine. Octanoyl-[acp] + Lipoyl-carrier protein E2 <=> [Lipoyl-carrier protein E2]-N6-octanoyl-L-lysine + Acyl-carrier protein (R12427, EC 2.3.1.181). Catalysed by lipoyl(octanoyl) transferase: JI59_07750.
2. [Lipoyl-carrier protein E2]-N6-octanoyl-L-lysine => Enzyme N6-(dihydrolipoyl)lysine. [Lipoyl-carrier protein E2]-N6-octanoyl-L-lysine + [Fe-S] cluster scaffold protein carrying a [4Fe-4S]2+ cluster + 2 S-Adenosyl-L-methionine + 2 Reduced [2Fe-2S] ferredoxin + 8 H+ <=> Enzyme N6-(dihydrolipoyl)lysine + [Fe-S] cluster scaffold protein + 2 Hydrogen sulfide + 4 Fe2+ + 2 L-Methionine + 2 5'-Deoxyadenosine + 2 Oxidized [2Fe-2S] ferredoxin (R12423, EC 2.8.1.8). Catalysed by lipoyl synthase: JI59_03510.
3. From the substrate of step 1: Octanoyl-[acp] => [Glycine cleavage system H]-N6-octanoyl-L-lysine. Octanoyl-[acp] + Glycine cleavage system H <=> [Glycine cleavage system H]-N6-octanoyl-L-lysine + Acyl-carrier protein (R12428, EC 2.3.1.181). Catalysed by lipoyl(octanoyl) transferase: JI59_07750.
4. [Glycine cleavage system H]-N6-octanoyl-L-lysine => Dihydrolipoylprotein. [Glycine cleavage system H]-N6-octanoyl-L-lysine + [Fe-S] cluster scaffold protein carrying a [4Fe-4S]2+ cluster + 2 S-Adenosyl-L-methionine + 2 Reduced [2Fe-2S] ferredoxin + 8 H+ <=> Dihydrolipoylprotein + [Fe-S] cluster scaffold protein + 2 Hydrogen sulfide + 4 Fe2+ + 2 L-Methionine + 2 5'-Deoxyadenosine + 2 Oxidized [2Fe-2S] ferredoxin (R12424, EC 2.8.1.8). Catalysed by lipoyl synthase: JI59_03510.

[Glutathione biosynthesis, glutamate => glutathione (module M00118, complete in this genome)]
1. L-Glutamate => gamma-L-Glutamyl-L-cysteine. ATP + L-Glutamate + L-Cysteine <=> ADP + Orthophosphate + gamma-L-Glutamyl-L-cysteine (R00894, EC 6.3.2.2). Catalysed by glutamate---cysteine ligase: JI59_09275.
2. gamma-L-Glutamyl-L-cysteine => Glutathione. ATP + gamma-L-Glutamyl-L-cysteine + Glycine <=> ADP + Orthophosphate + Glutathione (R00497, EC 6.3.2.3). Catalysed by glutathione synthase: JI59_03785.

[Cobalamin biosynthesis, anaerobic, uroporphyrinogen III => sirohydrochlorin => cobyrinate a,c-diamide (module M00924, partly present)]
1. Uroporphyrinogen III => Precorrin 2. Reaction R03194 (JI59_09510, JI59_06735, JI59_06900), as in step 1 of module M00925.
2. Precorrin 2 => Sirohydrochlorin. Precorrin 2 + NAD+ <=> Sirohydrochlorin + NADH + H+ (R03947, EC 1.3.1.76). Catalysed by uroporphyrin-III C-methyltransferase / precorrin-2 dehydrogenase / sirohydrochlorin ferrochelatase: JI59_09510.
3. Sirohydrochlorin => Cobalt-sirohydrochlorin. Reaction R05807. No gene is listed for this step.
4. Cobalt-sirohydrochlorin => Cobalt-factor III. Cobalt-sirohydrochlorin + S-Adenosyl-L-methionine <=> Cobalt-factor III + S-Adenosyl-L-homocysteine (R05808, EC 2.1.1.151). Catalysed by precorrin-2/cobalt-factor-2 C20-methyltransferase: JI59_17215.
5. Cobalt-factor III => Cobalt-precorrin 4. S-Adenosyl-L-methionine + Cobalt-factor III + Reduced acceptor <=> S-Adenosyl-L-homocysteine + Cobalt-precorrin 4 + Acceptor (R11580, EC 2.1.1.272). Catalysed by precorrin-3B C17-methyltransferase / cobalt-factor III methyltransferase: JI59_17220.
6. Cobalt-precorrin 4 => Cobalt-precorrin 5A. Cobalt-precorrin 4 + S-Adenosyl-L-methionine <=> Cobalt-precorrin 5A + S-Adenosyl-L-homocysteine (R05810, EC 2.1.1.271). Catalysed by precorrin-4/cobalt-precorrin-4 C11-methyltransferase: JI59_17240.
7. Cobalt-precorrin 5A => Cobalt-precorrin 5B. Cobalt-precorrin 5A + H2O <=> Cobalt-precorrin 5B + Acetaldehyde (R07772, EC 3.7.1.12). Catalysed by cobalt-precorrin 5A hydrolase: JI59_17235.
8. Cobalt-precorrin 5B => Cobalt-precorrin 6. Reaction R07773. No gene is listed for this step.
9. Cobalt-precorrin 6 => Cobalt-dihydro-precorrin 6. Cobalt-precorrin 6 + NADH + H+ <=> Cobalt-dihydro-precorrin 6 + NAD+ (R05812, EC 1.3.1.106). Catalysed by precorrin-6A/cobalt-precorrin-6A reductase: JI59_17225.
10. Cobalt-dihydro-precorrin 6 => Cobalt-precorrin 7. Cobalt-dihydro-precorrin 6 + S-Adenosyl-L-methionine <=> Cobalt-precorrin 7 + S-Adenosyl-L-homocysteine + CO2 (R07774, EC 2.1.1.196). Catalysed by precorrin-6B C5,15-methyltransferase / cobalt-precorrin-6B C5,C15-methyltransferase: JI59_17230.
11. Cobalt-precorrin 7 => Cobalt-precorrin 8. Cobalt-precorrin 7 + S-Adenosyl-L-methionine <=> Cobalt-precorrin 8 + S-Adenosyl-L-homocysteine (R07775, EC 2.1.1.289). Catalysed by precorrin-6B C5,15-methyltransferase / cobalt-precorrin-6B C5,C15-methyltransferase: JI59_17230.
12. Cobalt-precorrin 8 <=> Cobyrinate (R05814, EC 5.4.99.60). Catalysed by precorrin-8X/cobalt-precorrin-8 methylmutase: cobH.
13. Cobyrinate => Cob(II)yrinate a,c diamide. Cobyrinate + 2 L-Glutamine + 2 ATP + 2 H2O <=> Cob(II)yrinate a,c diamide + 2 L-Glutamate + 2 ADP + 2 Orthophosphate (R05815, EC 6.3.5.11). Catalysed by cobyrinic acid a,c-diamide synthase: JI59_17245.

[Heme biosynthesis, plants and bacteria, glutamate => heme (module M00121, partly present)]
1. L-Glutamate => L-Glutamyl-tRNA(Glu). tRNA(Glu) + L-Glutamate + ATP <=> L-Glutamyl-tRNA(Glu) + Diphosphate + AMP (R05578, EC 6.1.1.17). Catalysed by glutamyl-tRNA synthetase: JI59_03035, JI59_10025.
2. L-Glutamyl-tRNA(Glu) => (S)-4-Amino-5-oxopentanoate. Reaction R04109. No gene is listed for this step.
3. (S)-4-Amino-5-oxopentanoate => 5-Aminolevulinate. Reaction R02272. No gene is listed for this step.
4. 5-Aminolevulinate => Porphobilinogen. 2 5-Aminolevulinate <=> Porphobilinogen + 2 H2O (R00036, EC 4.2.1.24). Catalysed by porphobilinogen synthase: JI59_11495.
5. Porphobilinogen => Hydroxymethylbilane. 4 Porphobilinogen + H2O <=> Hydroxymethylbilane + 4 Ammonia (R00084, EC 2.5.1.61). Catalysed by hydroxymethylbilane synthase: JI59_13280.
6. Hydroxymethylbilane => Uroporphyrinogen III. Hydroxymethylbilane <=> Uroporphyrinogen III + H2O (R03165, EC 4.2.1.75). Catalysed by uroporphyrinogen-III synthase: JI59_13275.
7. Uroporphyrinogen III => Coproporphyrinogen III. Uroporphyrinogen III <=> Coproporphyrinogen III + 4 CO2 (R03197, EC 4.1.1.37). Catalysed by uroporphyrinogen decarboxylase: JI59_11615.
8. Coproporphyrinogen III => Protoporphyrinogen IX. Coproporphyrinogen III + Oxygen <=> Protoporphyrinogen IX + 2 CO2 + 2 H2O (R03220, EC 1.3.3.3). Catalysed by coproporphyrinogen III oxidase: JI59_15045. Alternatively: Coproporphyrinogen III + 2 S-Adenosyl-L-methionine <=> Protoporphyrinogen IX + 2 CO2 + 2 L-Methionine + 2 5'-Deoxyadenosine (R06895, EC 1.3.98.3). Catalysed by oxygen-independent coproporphyrinogen III oxidase: JI59_10790.
9. Protoporphyrinogen IX => Protoporphyrin. Protoporphyrinogen IX + 3 Acceptor <=> Protoporphyrin + 3 Reduced acceptor (R12605, EC 1.3.99.-). Catalysed by protoporphyrinogen IX oxidase: JI59_11610.
10. Protoporphyrin => Heme. Protoporphyrin + Fe2+ <=> Heme + 2 H+ (R00310, EC 4.98.1.1). Catalysed by protoporphyrin/coproporphyrin ferrochelatase: hemH (JI59_13670).

[Riboflavin biosynthesis, plants and bacteria, GTP => riboflavin/FMN/FAD (module M00125, partly present)]
1. GTP => 2,5-Diamino-6-(5-phospho-D-ribosylamino)pyrimidin-4(3H)-one. GTP + 4 H2O <=> Formate + 2,5-Diamino-6-(5-phospho-D-ribosylamino)pyrimidin-4(3H)-one + 2 Orthophosphate (R00425, EC 3.5.4.25). Catalysed by GTP cyclohydrolase II: JI59_07660; 3,4-dihydroxy 2-butanone 4-phosphate synthase / GTP cyclohydrolase II: JI59_00715.
2. 2,5-Diamino-6-(5-phospho-D-ribosylamino)pyrimidin-4(3H)-one => 5-Amino-6-(5'-phosphoribosylamino)uracil. 2,5-Diamino-6-(5-phospho-D-ribosylamino)pyrimidin-4(3H)-one + H2O <=> 5-Amino-6-(5'-phosphoribosylamino)uracil + Ammonia (R03459, EC 3.5.4.26). Catalysed by diaminohydroxyphosphoribosylaminopyrimidine deaminase / 5-amino-6-(5-phosphoribosylamino)uracil reductase: JI59_06195.
3. 5-Amino-6-(5'-phosphoribosylamino)uracil => 5-Amino-6-(5'-phospho-D-ribitylamino)uracil. 5-Amino-6-(5'-phospho-D-ribitylamino)uracil + NADP+ <=> 5-Amino-6-(5'-phosphoribosylamino)uracil + NADPH + H+ (R03458, EC 1.1.1.193). Catalysed by diaminohydroxyphosphoribosylaminopyrimidine deaminase / 5-amino-6-(5-phosphoribosylamino)uracil reductase: JI59_06195.
